Path2Models BMID000000141099: Tyrosine metabolism
Organism: Geobacillus sp. (strain WCH70)
6 reactions and 4 genes.
The model assigns no subsystems; reactions are grouped by the KEGG pathway of their KEGG reaction, so a group may be only a fragment of its pathway. Arrows are two-way because the pipeline did not curate directions.

1. Succinate-semialdehyde:NADP+ oxidoreductase (MNXR4910_i), EC 1.2.1.16, 1.2.1.79
   2 H(+) + succinate(2-) + NADPH <=> 4-oxobutanoate + H2O + NADP(+)  (intracellular)
   Genes: GWCH70_0380

2. Succinate-semialdehyde:NAD+ oxidoreductase (MNXR4909_i), EC 1.2.1.16, 1.2.1.24
   2 H(+) + NADH(2-) + succinate(2-) <=> 4-oxobutanoate + H2O + NAD(+)  (intracellular)
   Genes: GWCH70_0380

3. 3,4-dihydroxyphenylethyleneglycol:NAD+ oxidoreductase (MNXR111_i), EC 1.1.1.1
   3,4-dihydroxyphenylethyleneglycol + NAD(+) <=> H(+) + NADH(2-) + 3,4-dihydroxymandelaldehyde  (intracellular)
   Genes: GWCH70_0885

4. L-tyrosine:2-oxoglutarate aminotransferase (MNXR32524_i), EC 2.6.1.1, 2.6.1.5, 2.6.1.57, 2.6.1.9
   2-oxoglutarate + L-tyrosine zwitterion <=> 3-(4-hydroxyphenyl)pyruvate + L-glutamate  (intracellular)
   Genes: GWCH70_2112 or GWCH70_2137

5. L-Tyrosine:oxygen oxidoreductase (deaminating) (MNXR14134_i), EC 1.4.3.2
   H(+) + H2O + dioxygen + L-tyrosine zwitterion <=> H(+) + NH4(+) + 3-(4-hydroxyphenyl)pyruvate + hydrogen peroxide  (intracellular)
   Genes: GWCH70_2112 or GWCH70_2137

6. L-tyrosine:pyruvate aminotransferase (MNXR18726_i), EC 2.6.1.58
   pyruvate + L-tyrosine zwitterion <=> 3-(4-hydroxyphenyl)pyruvate + L-alanine zwitterion  (intracellular)
   Genes: GWCH70_2112 or GWCH70_2137